Pathway: Biosynthesis of amino acids - Corynebacterium sp. Z-1
KEGG pathway core01230
Organism: Corynebacterium sp. Z-1 (Prokaryotes > Bacteria > Actinomycetota > Corynebacterium)
The steps and any description are KEGG's general ones. This genome's genes are matched to them by orthology.
Only part of this genome's gene assignments is listed here.
Class: Pathway map

Valine/isoleucine biosynthesis, pyruvate => valine / 2-oxobutanoate => isoleucine (module M00019, complete in this genome):
1. Pyruvate => (S)-2-Acetolactate. (S)-2-Acetolactate + CO2 <=> 2 Pyruvate (R00226, EC 2.2.1.6). Catalysed by acetolactate synthase I/III small subunit: ilvN (RIU96_07435).
2. (S)-2-Acetolactate <=> 3-Hydroxy-3-methyl-2-oxobutanoic acid (R05071, EC 1.1.1.86). Catalysed by ketol-acid reductoisomerase: ilvC (RIU96_07440).
3. 3-Hydroxy-3-methyl-2-oxobutanoic acid => (R)-2,3-Dihydroxy-3-methylbutanoate. (R)-2,3-Dihydroxy-3-methylbutanoate + NADP+ <=> 3-Hydroxy-3-methyl-2-oxobutanoic acid + NADPH + H+ (R04440, EC 1.1.1.86). Catalysed by ketol-acid reductoisomerase: ilvC.
Alternative to steps 2-3: (S)-2-Acetolactate => (R)-2,3-Dihydroxy-3-methylbutanoate. (R)-2,3-Dihydroxy-3-methylbutanoate + NADP+ <=> (S)-2-Acetolactate + NADPH + H+ (R04439, EC 1.1.1.86). Catalysed by ketol-acid reductoisomerase: ilvC.
4. (R)-2,3-Dihydroxy-3-methylbutanoate => 3-Methyl-2-oxobutanoic acid. (R)-2,3-Dihydroxy-3-methylbutanoate <=> 3-Methyl-2-oxobutanoic acid + H2O (R04441, EC 4.2.1.9). Catalysed by dihydroxy-acid dehydratase: ilvD (RIU96_07415).
5. 3-Methyl-2-oxobutanoic acid <=> L-Valine. Reaction R01214.
6. New starting compound: 2-Oxobutanoate => (S)-2-Aceto-2-hydroxybutanoate. Pyruvate + 2-Oxobutanoate <=> (S)-2-Aceto-2-hydroxybutanoate + CO2 (R08648, EC 2.2.1.6). Catalysed by acetolactate synthase I/III small subunit: ilvN.
7. (S)-2-Aceto-2-hydroxybutanoate <=> (R)-3-Hydroxy-3-methyl-2-oxopentanoate (R05069, EC 1.1.1.86). Catalysed by ketol-acid reductoisomerase: ilvC.
8. (R)-3-Hydroxy-3-methyl-2-oxopentanoate => (R)-2,3-Dihydroxy-3-methylpentanoate. (R)-2,3-Dihydroxy-3-methylpentanoate + NADP+ <=> (R)-3-Hydroxy-3-methyl-2-oxopentanoate + NADPH + H+ (R05068, EC 1.1.1.86). Catalysed by ketol-acid reductoisomerase: ilvC.
9. (R)-2,3-Dihydroxy-3-methylpentanoate => (S)-3-Methyl-2-oxopentanoic acid. (R)-2,3-Dihydroxy-3-methylpentanoate <=> (S)-3-Methyl-2-oxopentanoic acid + H2O (R05070, EC 4.2.1.9). Catalysed by dihydroxy-acid dehydratase: ilvD.
10. (S)-3-Methyl-2-oxopentanoic acid <=> L-Isoleucine. Reaction R02199.

Lysine biosynthesis, succinyl-DAP pathway, aspartate => lysine (module M00016, complete in this genome):
1. L-Aspartate => 4-Phospho-L-aspartate. Reaction R00480.
2. 4-Phospho-L-aspartate => L-Aspartate 4-semialdehyde. L-Aspartate 4-semialdehyde + Orthophosphate + NADP+ <=> 4-Phospho-L-aspartate + NADPH + H+ (R02291, EC 1.2.1.11). Catalysed by aspartate-semialdehyde dehydrogenase: RIU96_03155.
3. L-Aspartate 4-semialdehyde => (2S,4S)-4-Hydroxy-2,3,4,5-tetrahydrodipicolinate. L-Aspartate 4-semialdehyde + Pyruvate <=> (2S,4S)-4-Hydroxy-2,3,4,5-tetrahydrodipicolinate + H2O (R10147, EC 4.3.3.7). Catalysed by 4-hydroxy-tetrahydrodipicolinate synthase: dapA (RIU96_09420).
4. (2S,4S)-4-Hydroxy-2,3,4,5-tetrahydrodipicolinate => 2,3,4,5-Tetrahydrodipicolinate. 2,3,4,5-Tetrahydrodipicolinate + NAD+ + H2O <=> (2S,4S)-4-Hydroxy-2,3,4,5-tetrahydrodipicolinate + NADH + H+ (R04198, EC 1.17.1.8). Catalysed by 4-hydroxy-tetrahydrodipicolinate reductase: dapB (RIU96_09430). Alternatively: 2,3,4,5-Tetrahydrodipicolinate + NADP+ + H2O <=> (2S,4S)-4-Hydroxy-2,3,4,5-tetrahydrodipicolinate + NADPH + H+ (R04199, EC 1.17.1.8). Catalysed by 4-hydroxy-tetrahydrodipicolinate reductase: dapB.
5. 2,3,4,5-Tetrahydrodipicolinate => N-Succinyl-2-L-amino-6-oxoheptanedioate. Reaction R04365.
6. N-Succinyl-2-L-amino-6-oxoheptanedioate => N-Succinyl-LL-2,6-diaminoheptanedioate. Reaction R04475.
7. N-Succinyl-LL-2,6-diaminoheptanedioate => LL-2,6-Diaminoheptanedioate. N-Succinyl-LL-2,6-diaminoheptanedioate + H2O <=> Succinate + LL-2,6-Diaminoheptanedioate (R02734, EC 3.5.1.18). Catalysed by succinyl-diaminopimelate desuccinylase: dapE (RIU96_06895).
8. LL-2,6-Diaminoheptanedioate <=> meso-2,6-Diaminoheptanedioate (R02735, EC 5.1.1.7). Catalysed by diaminopimelate epimerase: dapF (RIU96_09265).
9. meso-2,6-Diaminoheptanedioate => L-Lysine. meso-2,6-Diaminoheptanedioate <=> L-Lysine + CO2 (R00451, EC 4.1.1.20). Catalysed by diaminopimelate decarboxylase: lysA (RIU96_07140).

Pentose phosphate pathway, non-oxidative phase, fructose-6P => ribose-5P (module M00007, complete in this genome):
1. D-Fructose 6-phosphate + D-Glyceraldehyde 3-phosphate <=> D-Erythrose 4-phosphate + D-Xylulose 5-phosphate (R01067, EC 2.2.1.1). Catalysed by transketolase: tkt (RIU96_08595).
2. D-Erythrose 4-phosphate + D-Fructose 6-phosphate <=> Sedoheptulose 7-phosphate + D-Glyceraldehyde 3-phosphate. Sedoheptulose 7-phosphate + D-Glyceraldehyde 3-phosphate <=> D-Erythrose 4-phosphate + D-Fructose 6-phosphate (R08575, EC 2.2.1.2). Catalysed by transaldolase: tal (RIU96_08600).
3. Sedoheptulose 7-phosphate + D-Glyceraldehyde 3-phosphate <=> D-Ribose 5-phosphate + D-Xylulose 5-phosphate (R01641, EC 2.2.1.1). Catalysed by transketolase: tkt.
4. D-Xylulose 5-phosphate <=> D-Ribulose 5-phosphate. D-Ribulose 5-phosphate <=> D-Xylulose 5-phosphate (R01529, EC 5.1.3.1). Catalysed by ribulose-phosphate 3-epimerase: rpe (RIU96_08685).
5. D-Ribulose 5-phosphate <=> D-Ribose 5-phosphate. Reaction R01056.

Serine biosynthesis, glycerate-3P => serine (module M00020, complete in this genome):
1. 3-Phospho-D-glycerate <=> 3-Phosphonooxypyruvate. 3-Phospho-D-glycerate + NAD+ <=> 3-Phosphonooxypyruvate + NADH + H+ (R01513, EC 1.1.1.95). Catalysed by D-3-phosphoglycerate dehydrogenase / 2-oxoglutarate reductase: serA (RIU96_07465).
2. 3-Phosphonooxypyruvate <=> O-Phospho-L-serine. O-Phospho-L-serine + 2-Oxoglutarate <=> 3-Phosphonooxypyruvate + L-Glutamate (R04173, EC 2.6.1.52). Catalysed by phosphoserine aminotransferase: serC (RIU96_05625).
3. O-Phospho-L-serine => L-Serine. O-Phospho-L-serine + H2O <=> L-Serine + Orthophosphate (R00582, EC 3.1.3.3). Catalysed by phosphoserine phosphatase: serB (RIU96_11685).

Ornithine biosynthesis, glutamate => ornithine (module M00028, complete in this genome):
1. L-Glutamate => N-Acetyl-L-glutamate. Acetyl-CoA + L-Glutamate <=> CoA + N-Acetyl-L-glutamate (R00259, EC 2.3.1.1). Catalysed by N-acetylglutamate synthase: RIU96_00615.
2. N-Acetyl-L-glutamate => N-Acetyl-L-glutamate 5-phosphate. ATP + N-Acetyl-L-glutamate <=> ADP + N-Acetyl-L-glutamate 5-phosphate (R02649, EC 2.7.2.8). Catalysed by acetylglutamate kinase: argB (RIU96_08025).
3. N-Acetyl-L-glutamate 5-phosphate => N-Acetyl-L-glutamate 5-semialdehyde. N-Acetyl-L-glutamate 5-semialdehyde + Orthophosphate + NADP+ <=> N-Acetyl-L-glutamate 5-phosphate + NADPH + H+ (R03443, EC 1.2.1.38). Catalysed by N-acetyl-gamma-glutamyl-phosphate reductase: argC (RIU96_08015).
4. N-Acetyl-L-glutamate 5-semialdehyde => N-Acetylornithine. Reaction R02283.
5. N-Acetylornithine => L-Ornithine. Reaction R00669 or R02282.

Cysteine biosynthesis, serine => cysteine (module M00021, complete in this genome):
1. L-Serine => O-Acetyl-L-serine. L-Serine + Acetyl-CoA <=> O-Acetyl-L-serine + CoA (R00586, EC 2.3.1.30). Catalysed by serine O-acetyltransferase: epsC (RIU96_00020).
2. O-Acetyl-L-serine + Hydrogen sulfide => L-Cysteine. O-Acetyl-L-serine + Hydrogen sulfide <=> L-Cysteine + Acetate (R00897, EC 2.5.1.47). Catalysed by cysteine synthase: cysK (RIU96_00015).

Proline biosynthesis, glutamate => proline (module M00015, complete in this genome):
1. L-Glutamate => L-Glutamyl 5-phosphate. ATP + L-Glutamate <=> ADP + L-Glutamyl 5-phosphate (R00239, EC 2.7.2.11). Catalysed by glutamate 5-kinase: proB (RIU96_11060).
2. L-Glutamyl 5-phosphate => L-Glutamate 5-semialdehyde. Reaction R03313.
3. L-Glutamate 5-semialdehyde => (S)-1-Pyrroline-5-carboxylate. L-Glutamate 5-semialdehyde <=> (S)-1-Pyrroline-5-carboxylate + H2O (R03314). Non-enzymatic.
4. (S)-1-Pyrroline-5-carboxylate => L-Proline. L-Proline + NADP+ <=> (S)-1-Pyrroline-5-carboxylate + NADPH + H+ (R01251, EC 1.5.1.2). Catalysed by pyrroline-5-carboxylate reductase: proC (RIU96_03705).

Threonine biosynthesis, aspartate => homoserine => threonine (module M00018, partly present):
1. L-Aspartate => 4-Phospho-L-aspartate. Reaction R00480.
2. 4-Phospho-L-aspartate => L-Aspartate 4-semialdehyde. Reaction R02291 (RIU96_03155), as in step 2 of module M00016.
3. L-Aspartate 4-semialdehyde => L-Homoserine. Reaction R01773 or R01775.
4. L-Homoserine => O-Phospho-L-homoserine. ATP + L-Homoserine <=> ADP + O-Phospho-L-homoserine (R01771, EC 2.7.1.39). Catalysed by homoserine kinase: thrB (RIU96_07150).
5. O-Phospho-L-homoserine => L-Threonine. O-Phospho-L-homoserine + H2O <=> L-Threonine + Orthophosphate (R01466, EC 4.2.3.1). Catalysed by threonine synthase: thrC (RIU96_10480).

Arginine biosynthesis, ornithine => arginine (module M00844, partly present):
1. Carbamoyl phosphate + L-Ornithine => L-Citrulline. Carbamoyl phosphate + L-Ornithine <=> Orthophosphate + L-Citrulline (R01398, EC 2.1.3.3). Catalysed by ornithine carbamoyltransferase: argF (RIU96_08035).
2. L-Citrulline + L-Aspartate => N-(L-Arginino)succinate. Reaction R01954.
3. N-(L-Arginino)succinate => L-Arginine + Fumarate. N-(L-Arginino)succinate <=> Fumarate + L-Arginine (R01086, EC 4.3.2.1). Catalysed by argininosuccinate lyase: argH (RIU96_08050).

Further reactions:
O-Succinyl-L-homoserine => L-Cystathionine. O-Succinyl-L-homoserine + L-Cysteine <=> L-Cystathionine + Succinate (R03260, EC 2.5.1.48). Catalysed by cystathionine gamma-synthase: RIU96_11275.
L-Homocysteine => L-Methionine. 5-Methyltetrahydropteroyltri-L-glutamate + L-Homocysteine <=> Tetrahydropteroyltri-L-glutamate + L-Methionine (R04405, EC 2.1.1.14). Catalysed by 5-methyltetrahydropteroyltriglutamate--homocysteine methyltransferase: metE (RIU96_02330).
2-Dehydro-3-deoxy-D-arabino-heptonate 7-phosphate => 3-Dehydroquinate. 2-Dehydro-3-deoxy-D-arabino-heptonate 7-phosphate <=> 3-Dehydroquinate + Orthophosphate (R03083, EC 4.2.3.4). Catalysed by 3-dehydroquinate synthase: aroB (RIU96_08820).
3-Dehydroquinate => 3-Dehydroshikimate. 3-Dehydroquinate <=> 3-Dehydroshikimate + H2O (R03084, EC 4.2.1.10). Catalysed by 3-dehydroquinate dehydratase II: aroQ (RIU96_08815).
Shikimate 3-phosphate => 5-O-(1-Carboxyvinyl)-3-phosphoshikimate. Phosphoenolpyruvate + Shikimate 3-phosphate <=> Orthophosphate + 5-O-(1-Carboxyvinyl)-3-phosphoshikimate (R03460, EC 2.5.1.19). Catalysed by 3-phosphoshikimate 1-carboxyvinyltransferase: aroA (RIU96_05095).
5-O-(1-Carboxyvinyl)-3-phosphoshikimate => Chorismate. 5-O-(1-Carboxyvinyl)-3-phosphoshikimate <=> Chorismate + Orthophosphate (R01714, EC 4.2.3.5). Catalysed by chorismate synthase: aroC (RIU96_08830).
Glycerone phosphate <=> D-Glyceraldehyde 3-phosphate. D-Glyceraldehyde 3-phosphate <=> Glycerone phosphate (R01015, EC 5.3.1.1). Catalysed by triosephosphate isomerase (TIM): tpiA (RIU96_08625).
2-Phospho-D-glycerate <=> Phosphoenolpyruvate. 2-Phospho-D-glycerate <=> Phosphoenolpyruvate + H2O (R00658, EC 4.2.1.11). Catalysed by enolase 1/2/3: eno (RIU96_10715).
Phosphoenolpyruvate => Pyruvate. ATP + Pyruvate <=> ADP + Phosphoenolpyruvate (R00200, EC 2.7.1.40). Catalysed by pyruvate kinase: pyk (RIU96_09895).
L-Threonine => 2-Oxobutanoate. L-Threonine <=> 2-Oxobutanoate + Ammonia (R00996, EC 4.3.1.19). Catalysed by threonine dehydratase: ilvA (RIU96_10040).
L-Methionine => S-Adenosyl-L-methionine. Orthophosphate + Diphosphate + S-Adenosyl-L-methionine <=> ATP + L-Methionine + H2O (R00177, EC 2.5.1.6). Catalysed by S-adenosylmethionine synthetase: metK (RIU96_08720).
Indoleglycerol phosphate => L-Tryptophan. L-Serine + Indoleglycerol phosphate <=> L-Tryptophan + D-Glyceraldehyde 3-phosphate + H2O (R02722, EC 4.2.1.20). Catalysed by tryptophan synthase alpha chain: trpA (RIU96_02010).
D-Fructose 1,6-bisphosphate <=> D-Glyceraldehyde 3-phosphate. D-Fructose 1,6-bisphosphate <=> Glycerone phosphate + D-Glyceraldehyde 3-phosphate (R01068, EC 4.1.2.13). Catalysed by fructose-bisphosphate aldolase, class II: fbaA (RIU96_00710).
(R)-2-Methylmalate => 2-Methylmaleate. (R)-2-Methylmalate <=> 2-Methylmaleate + H2O (R03896, EC 4.2.1.35). Catalysed by 3-isopropylmalate/(R)-2-methylmalate dehydratase large subunit: leuC (RIU96_07760); 3-isopropylmalate/(R)-2-methylmalate dehydratase small subunit: leuD (RIU96_07765).
2-Methylmaleate => D-erythro-3-Methylmalate. 2-Methylmaleate + H2O <=> D-erythro-3-Methylmalate (R03898, EC 4.2.1.35). Catalysed by 3-isopropylmalate/(R)-2-methylmalate dehydratase large subunit: leuC; 3-isopropylmalate/(R)-2-methylmalate dehydratase small subunit: leuD.
Prephenate => Phenylpyruvate. Prephenate <=> Phenylpyruvate + H2O + CO2 (R01373, EC 4.2.1.51). Catalysed by prephenate dehydratase: pheA (RIU96_01350).
Citrate <=> Isocitrate (R01324, EC 4.2.1.3). Catalysed by aconitate hydratase A / 2-methylisocitrate dehydratase: acnA (RIU96_08480).
L-Arogenate => L-Phenylalanine. L-Arogenate <=> L-Phenylalanine + H2O + CO2 (R00691, EC 4.2.1.51). Catalysed by prephenate dehydratase: pheA.
5-Phospho-alpha-D-ribose 1-diphosphate => 1-(5-Phospho-D-ribosyl)-ATP. 1-(5-Phospho-D-ribosyl)-ATP + Diphosphate <=> ATP + 5-Phospho-alpha-D-ribose 1-diphosphate (R01071, EC 2.4.2.17). Catalysed by ATP phosphoribosyltransferase: hisG (RIU96_08380).
Phosphoribosyl-AMP => 5-(5-Phospho-D-ribosylaminoformimino)-1-(5-phosphoribosyl)-imidazole-4-carboxamide. Phosphoribosyl-AMP + H2O <=> 5-(5-Phospho-D-ribosylaminoformimino)-1-(5-phosphoribosyl)-imidazole-4-carboxamide (R04037, EC 3.5.4.19). Catalysed by phosphoribosyl-AMP cyclohydrolase: hisI (RIU96_09920).
N-(5'-Phospho-D-1'-ribulosylformimino)-5-amino-1-(5''-phospho-D-ribosyl)-4-imidazolecarboxamide => D-erythro-1-(Imidazol-4-yl)glycerol 3-phosphate. N-(5'-Phospho-D-1'-ribulosylformimino)-5-amino-1-(5''-phospho-D-ribosyl)-4-imidazolecarboxamide + L-Glutamine <=> D-erythro-1-(Imidazol-4-yl)glycerol 3-phosphate + 1-(5'-Phosphoribosyl)-5-amino-4-imidazolecarboxamide + L-Glutamate (R04558, EC 4.3.2.10). Catalysed by imidazole glycerol-phosphate synthase subunit HisF: hisF (RIU96_09925); imidazole glycerol-phosphate synthase subunit HisH: hisH (RIU96_09940).
L-Histidinol phosphate => L-Histidinol. L-Histidinol phosphate + H2O <=> L-Histidinol + Orthophosphate (R03013, EC 3.1.3.15). Catalysed by histidinol-phosphatase: hisN (RIU96_05310).
Pyruvate => Oxaloacetate. ATP + Pyruvate + HCO3- <=> ADP + Orthophosphate + Oxaloacetate (R00344, EC 6.4.1.1). Catalysed by pyruvate carboxylase: RIU96_04795.
3-Methyl-2-oxobutanoic acid => alpha-Isopropylmalate. alpha-Isopropylmalate + CoA <=> Acetyl-CoA + 3-Methyl-2-oxobutanoic acid + H2O (R01213, EC 2.3.3.13). Catalysed by 2-isopropylmalate synthase: leuA (RIU96_03140).
alpha-Isopropylmalate => (2R,3S)-3-Isopropylmalate. (2R,3S)-3-Isopropylmalate <=> alpha-Isopropylmalate (R10170, EC 4.2.1.33). Catalysed by 3-isopropylmalate/(R)-2-methylmalate dehydratase large subunit: leuC; 3-isopropylmalate/(R)-2-methylmalate dehydratase small subunit: leuD.
L-Aspartate => L-Asparagine. ATP + L-Aspartate + L-Glutamine + H2O <=> AMP + Diphosphate + L-Asparagine + L-Glutamate (R00578, EC 6.3.5.4). Catalysed by asparagine synthase (glutamine-hydrolysing): asnB (RIU96_10330).
L-Glutamate => L-Glutamine. ATP + L-Glutamate + Ammonia <=> ADP + Orthophosphate + L-Glutamine (R00253, EC 6.3.1.2). Catalysed by glutamine synthetase: glnA (RIU96_04860), glnA (RIU96_10425), glnA (RIU96_10500).
L-Glutamine => L-Glutamate. 2 L-Glutamate + NADP+ <=> L-Glutamine + 2-Oxoglutarate + NADPH + H+ (R00114, EC 1.4.1.13). Catalysed by glutamate synthase (NADPH) large chain: gltB (RIU96_04870).
Glycine <=> L-Serine. 5,10-Methylenetetrahydrofolate + Glycine + H2O <=> Tetrahydrofolate + L-Serine (R00945, EC 2.1.2.1). Catalysed by glycine hydroxymethyltransferase: glyA (RIU96_06540).
L-Serine => Pyruvate. L-Serine <=> Pyruvate + Ammonia (R00220, EC 4.3.1.19). Catalysed by threonine dehydratase: ilvA.
2-Oxoglutarate <=> L-Glutamate. L-Alanine + 2-Oxoglutarate <=> Pyruvate + L-Glutamate (R00258, EC 2.6.1.2). Catalysed by alanine-synthesizing transaminase: RIU96_01055.
(S)-1-Pyrroline-5-carboxylate => L-Proline. L-Proline + NAD+ <=> (S)-1-Pyrroline-5-carboxylate + NADH + H+ (R01248, EC 1.5.1.2). Catalysed by pyrroline-5-carboxylate reductase: proC.
O-Phospho-L-serine => L-Cysteine. O-Phospho-L-serine + Hydrogen sulfide <=> L-Cysteine + Orthophosphate (R07274, EC 2.5.1.47). Catalysed by cysteine synthase: cysK.
L-Histidinol => L-Histidine. L-Histidinol + 2 NAD+ + H2O <=> L-Histidine + 2 NADH + 2 H+ (R01158, EC 1.1.1.23). Catalysed by histidinol dehydrogenase: hisD (RIU96_09965).

Modules complete in this genome:
Valine/isoleucine biosynthesis, pyruvate => valine / 2-oxobutanoate => isoleucine (M00019)
Serine biosynthesis, glycerate-3P => serine (M00020)
Cysteine biosynthesis, serine => cysteine (M00021)
Tryptophan biosynthesis, chorismate => tryptophan (M00023)
Histidine biosynthesis, PRPP => histidine (M00026)
Ornithine biosynthesis, glutamate => ornithine (M00028)
Citrate cycle, first carbon oxidation, oxaloacetate => 2-oxoglutarate (M00010)
Glycolysis, core module involving three-carbon compounds (M00002)
Pentose phosphate pathway, non-oxidative phase, fructose-6P => ribose-5P (M00007)
Proline biosynthesis, glutamate => proline (M00015)
Lysine biosynthesis, succinyl-DAP pathway, aspartate => lysine (M00016)
Isoleucine biosynthesis, threonine => 2-oxobutanoate => isoleucine (M00570)
Leucine biosynthesis, 2-oxoisovalerate => 2-oxoisocaproate (M00432)
